Tryptophan metabolism in Mycobacterium gordonae
Subsystem of 1778.48 (emmamglass/ProbioticsAndWomensHealth), a genome-scale metabolic model of Mycobacterium gordonae. It holds 16 reactions and 51 genes.
The model file names no subsystems; reactions are grouped by the subsystem or pathway that their identifiers have in BiGG, VMH, KEGG or MetaCyc, so a group may be only a fragment of its pathway.
Identifiers like mkn:MKAN_06715 are KEGG genes, often of other species, which seem to stand in for this genome's matching genes.

reaction | equation | compartment | EC | gene rule | PMID
Indole Acetamide Hydrolase | Indole-3-acetamide + H2O -> NH3 + Indoleacetate | cytosol | 3.5.1.4 | mkn:MKAN_06715 or mrh:MycrhN_1728 or lagg:B0E33_10030 or mmes:MMSR116_08610 or vei:Veis_0353 or mmi:MMAR_3673 or mfj:MFLOJ_16190 or mnv:MNVI_08360 | -
Indole-3-acetaldehyde:NAD+ oxidoreductase | Indoleacetaldehyde + H2O + NAD <-> Indoleacetate + NADH + 2 H+ | cytosol | 1.2.1.3 | masy:DPH57_24730 or mchi:AN480_06985 or fre:Franean1_3281 or msg:MSMEI_0320 or myo:OEM_16600 or mft:XA26_02710 or mit:OCO_06050 or gai:IMCC3135_15985 or mmm:W7S_06085 or bug:BC1001_5191 or mjl:Mjls_4144 or fal:FRAAL2896 or mkn:MKAN_16070 or mmi:MMAR_0472 or mphl:MPHLCCUG_04190 or mjd:JDM601_3733 or mkn:MKAN_05790 or mrh:MycrhN_0082 or mjd:JDM601_3806 | -
2-Aminomuconate Aminohydrolase | o-Aminomuconate + H2O -> 4-Oxalocrotonate + NH3 | cytosol | 3.5.99.5 | sufl:FIL70_14010 | -
2-Oxoadipate Dehydrogenase Complex | NAD + CoA + 2-Oxoadipate <-> NADH + CO2 + Glutaryl-CoA | cytosol | 1.2.4.2, 1.8.1.4, 2.3.1.61 | gob:Gobs_4170 | -
Arylformamidase | N-Formylkynurenine + H2O <-> L-Kynurenine + Formate + H+ | cytosol | 3.5.1.9 | achb:DVB37_23440 or elim:B2M23_14780 or boj:CBF45_12455 | -
Aryl-formylamine amidohydrolase | 5-Hydroxy-N-formylkynurenine + H2O <-> 5-Hydroxykynurenine + Formate + H+ | cytosol | 3.5.1.9 | achb:DVB37_23440 or elim:B2M23_14780 or boj:CBF45_12455 | -
N-Formylanthranilate amidohydrolase | Formylanthranilate + H2O <-> Formate + H+ + Anthranilate | cytosol | 3.5.1.9 | achb:DVB37_23440 or elim:B2M23_14780 or boj:CBF45_12455 | -
L-Kynurenine,NADPH:oxygen oxidoreductase (3-hydroxylating) | NADPH + O2 + H+ + L-Kynurenine -> 3-Hydroxy-L-kynurenine + H2O + NADP | cytosol | 1.14.13.9 | amyc:CU254_16165 | -
Tryptamine:Oxygen Oxidoreductase(Deaminating) | Tryptamine + H2O + O2 -> NH3 + H2O2 + Indoleacetaldehyde | cytosol | 1.4.3.22, 1.4.3.4, 1.4.3.6 | mcx:BN42_41214 or miz:BAB75_02210 or mia:OCU_11590 | -
Indolepyruvate Decarboxylase | Indolepyruvate + H+ <-> CO2 + Indoleacetaldehyde | cytosol | 4.1.1.43, 4.1.1.74 | ngv:CDO52_11105 | -
Serotonin Oxidase | Serotonin + H2O + O2 -> NH3 + H2O2 + 5-Hydroxyindoleacetaldehyde | cytosol | 1.4.3.4 | mcx:BN42_41214 or miz:BAB75_02210 or mia:OCU_11590 | -
5-Hydroxyindoleacetaldehyde:NAD+ oxidoreductase | 5-Hydroxyindoleacetaldehyde + H2O + NAD <-> 5-Hydroxyindoleacetate + NADH + 2 H+ | cytosol | 1.2.1.3 | masy:DPH57_24730 or mchi:AN480_06985 or fre:Franean1_3281 or msg:MSMEI_0320 or myo:OEM_16600 or mft:XA26_02710 or mit:OCO_06050 or gai:IMCC3135_15985 or mmm:W7S_06085 or bug:BC1001_5191 or mjl:Mjls_4144 or fal:FRAAL2896 or mkn:MKAN_16070 or mmi:MMAR_0472 or mphl:MPHLCCUG_04190 or mjd:JDM601_3733 or mkn:MKAN_05790 or mrh:MycrhN_0082 or mjd:JDM601_3806 | -
3-Hydroxykynurenamine:Oxygen Oxidoreductase(Deaminating)(Flavin-Containing) | 3-Hydroxykynurenamine + O2 -> Quinoline-4,8-diol + NH3 + H2O2 | cytosol | 1.4.3.4 | mcx:BN42_41214 or miz:BAB75_02210 or mia:OCU_11590 | -
5-Hydroxykynurenamine:Oxygen Oxidoreductase(Deaminating)(Flavin-Containing) | 5-Hydroxykynurenamine + O2 -> Quinoline-4,6-diol + NH3 + H2O2 | cytosol | 1.4.3.4 | mcx:BN42_41214 or miz:BAB75_02210 or mia:OCU_11590 | -
2-Amino-3-carboxymuconate semialdehyde carboxy-lyase | 2-Amino-3-carboxymuconate semialdehyde + H+ -> 2-Aminomuconate semialdehyde + CO2 | cytosol | 4.1.1.45 | sphj:BSL82_17330 or nre:BES08_20325 or mih:BJP65_09785 or tro:trd_1095 or sld:T261_7860 or mcht:MCHIJ_22530 or cee:CENDO_03475 or sti:Sthe_0108 | -
Hydorogen-peroxide:hydrogen-peroxide oxidoreductase | 2 3-Hydroxyanthranilate + 4 O2 -> 2 O2- + Cinnavalininate + 2 H2O2 + 2 H+ | cytosol | 1.11.1.21, 1.11.1.6 | rsa:RSal33209_0845 or nal:B005_5150 or mnv:MNVI_19880 or mfj:MFLOJ_04280 or mrh:MycrhN_2091 or mshg:MSG_04711 | -

Genes: masy:DPH57_24730, mchi:AN480_06985, fre:Franean1_3281, msg:MSMEI_0320, myo:OEM_16600, mft:XA26_02710, mit:OCO_06050, gai:IMCC3135_15985, mmm:W7S_06085, bug:BC1001_5191, mjl:Mjls_4144, fal:FRAAL2896, mkn:MKAN_16070, mmi:MMAR_0472, mphl:MPHLCCUG_04190, mjd:JDM601_3733, mkn:MKAN_05790, mrh:MycrhN_0082, mjd:JDM601_3806, mkn:MKAN_06715, mrh:MycrhN_1728, lagg:B0E33_10030, mmes:MMSR116_08610, vei:Veis_0353, mmi:MMAR_3673, mfj:MFLOJ_16190, mnv:MNVI_08360, sufl:FIL70_14010, gob:Gobs_4170, achb:DVB37_23440, elim:B2M23_14780, boj:CBF45_12455, mcx:BN42_41214, miz:BAB75_02210, mia:OCU_11590, sphj:BSL82_17330, nre:BES08_20325, mih:BJP65_09785, tro:trd_1095, sld:T261_7860, mcht:MCHIJ_22530, cee:CENDO_03475, sti:Sthe_0108, rsa:RSal33209_0845, nal:B005_5150, mnv:MNVI_19880, mfj:MFLOJ_04280, mrh:MycrhN_2091, mshg:MSG_04711, ngv:CDO52_11105, amyc:CU254_16165